AGORA2 Prevotella buccalis ATCC 35310: Vitamin B6 metabolism
Organism: Prevotella buccalis ATCC 35310
4 reactions and 5 genes.
Reactions are grouped by the subsystem they have in other AGORA2 strains.

1. Erythrose 4-phosphate dehydrogenase (E4PD), EC 1.2.1.72
   D-Erythrose 4-phosphate + Water + Nicotinamide adenine dinucleotide ⇌ 4-Phospho-D-erythronate + 2 proton + Nicotinamide adenine dinucleotide - reduced  (cytoplasm)
   Genes: HMPREF0650_RS03120

2. Pyridoxine biosynthesis glutamine amidotransferase (PLPS), EC 2.4.2.-
   Glyceraldehyde 3-phosphate + L-glutamine + D-ribulose 5-phosphate(2-) → L-glutamate + 3 Water + proton + hydrogenphosphate + Pyridoxal 5-phosphate  (cytoplasm)
   Genes: HMPREF0650_RS04010 or HMPREF0650_RS04015

3. O-Phospho-4-hydroxy-L-threonine:2-oxoglutarate aminotransferase (OHPBAT), EC 2.6.1.52
   L-glutamate + 2-Oxo-3-hydroxy-4-phosphobutanoate ⇌ 2-Oxoglutarate + O-Phospho-4-hydroxy-L-threonine  (cytoplasm)
   Genes: HMPREF0650_RS09610

4. NAD-dependent threonine 4-phosphate dehydrogenase (PHTHRDH), EC 1.1.1.262
   Nicotinamide adenine dinucleotide + O-Phospho-4-hydroxy-L-threonine ⇌ 2-Amino-3-oxo-4-phosphonooxybutyrate + proton + Nicotinamide adenine dinucleotide - reduced  (cytoplasm)
   Genes: HMPREF0650_RS00040

Genes: HMPREF0650_RS03120, HMPREF0650_RS09610, HMPREF0650_RS00040, HMPREF0650_RS04010, HMPREF0650_RS04015